One subsystem of SRR9206461.asm1 (Gibbons-Lab/2021_microbiome_course_data), a genome-scale metabolic model of an organism or community that the file does not name: 15 reactions and 19 genes.
The model file names no subsystems; reactions are grouped by the subsystem or pathway that their identifiers have in BiGG, VMH, KEGG or MetaCyc, so a group may be only a fragment of its pathway.

1. GTP cyclohydrolase II
   GTP + 3 H2O -> 2 5 Diamino 6 hydroxy 4 5 phosphoribosylamino pyrimidine + Formate + 2 H+ + Diphosphate  (cytosol)
   Genes: k141_62_145

2. ATP:GTP 3'-diphosphotransferase, EC 2.7.6.5
   ATP + GTP -> AMP + Guanosine 3'-diphosphate 5'-triphosphate + H+  (cytosol)
   Genes: k141_62_196
   Rhea 22088, 22089; KEGG R00429; MetaNetX MNXR100457

3. Nicotinamide ribonucleotide phosphohydrolase
   H2O + NMN -> Phosphate + N Ribosylnicotinamide  (cytosol)
   Genes: k141_37_344

4. Purine-nucleoside phosphorylase
   Phosphate + N Ribosylnicotinamide <-> Nicotinamide + Alpha-D-Ribose 1-phosphate + H+  (cytosol)
   Genes: k141_62_23

5. Nucleotide phosphatase
   Nicotinate D-ribonucleoside + Phosphate <-> Nicotinate + Alpha-D-Ribose 1-phosphate + H+  (cytosol)
   Genes: k141_62_23

6. Pantothenate synthase
   Beta-Alanine + ATP + (R)-Pantoate -> AMP + (R)-Pantothenate + Diphosphate + H+  (cytosol)
   Genes: k141_67_72

7. Phosphopantothenate-cysteine ligase
   D-4'-Phosphopantothenate + CTP + L-Cysteine -> N-((R)-4-Phosphopantothenoyl)-L-cysteine + CMP + Diphosphate + H+  (cytosol)
   Genes: k141_37_393

8. Riboflavin synthase
   4-(1-D-Ribitylamino)-5-aminouracil + 3,4-dihydroxy-2-butanone 4-phosphate -> 6,7-Dimethyl-8-(1-D-ribityl)lumazine + 2 H2O + Phosphate  (cytosol)
   Genes: k141_37_307

9. Staphyloferrin A Mediated Iron Acquisition
   Fe2+ + Staphyloferrin A <-> Iron bound extracellular staphyloferrin A  (extracellular space)
   Genes: k141_37_354

10. Staphyloferrin B Mediated Iron Acquisition
   Fe2+ + Staphyloferrin B <-> Iron bound extracellular staphyloferrin B  (extracellular space)
   Genes: k141_37_354

11. Superoxide dismutase
   2 Superoxide anion + 2 H+ -> Hydrogen peroxide + O2  (cytosol)
   Genes: k141_37_436

12. Hydrogen peroxide reductase (thioredoxin), EC 1.11.1.15, 1.11.1.16
   Hydrogen peroxide + Reduced thioredoxin -> 2 H2O + Oxidized thioredoxin  (cytosol)
   Genes: k141_37_121 or k141_62_153 or k141_62_36 or (k141_35_197 and k141_37_121) or (k141_37_121 and k141_62_36) or (k141_62_153 and k141_62_36) or (k141_62_193 and k141_62_36) or (k141_37_120 and k141_37_121 and k141_62_36)
   MetaNetX MNXR104815

13. Glycine-cleavage complex
   GcvH N6-(lipoyl)lysine + Glycine + H+ -> CO2 + S-Aminomethyldihydrolipoylprotein (gcvH)  (cytosol)
   Genes: k141_37_342 and k141_37_403

14. Glycine cleavage complex
   S-Aminomethyldihydrolipoylprotein (gcvH) + 5,6,7,8-Tetrahydrofolate -> Dihydrolipolprotein (gcvH) + 5,10-Methylenetetrahydrofolate + Ammonium  (cytosol)
   Genes: k141_37_403 and k141_59_208

15. Glycine-cleavage complex
   Dihydrolipolprotein (gcvH) + NAD+ <-> GcvH N6-(lipoyl)lysine + H+ + NADH  (cytosol)
   Genes: k141_37_403 and k141_62_172

Subsystem: Cofactor and Prosthetic Group Metabolism